Citric acid cycle in Staphylococcus aureus subsp aureus USA300
Subsystem of AGORA2 Staphylococcus aureus subsp aureus USA300, a genome-scale metabolic model of Staphylococcus aureus subsp aureus USA300, version 2.01. It holds 21 reactions and 21 genes.

1. aconitase (half-reaction A, Citrate hydro-lyase), EC 4.2.1.3
   Citrate ⇌ cis-Aconitate + Water  (cytosol)
   Genes: NRS_RS07005 and unknown gene
   MetaNetX MNXR443

2. aconitase (half-reaction B, Isocitrate hydro-lyase), EC 4.2.1.3
   cis-Aconitate + Water ⇌ Isocitrate  (cytosol)
   Genes: unknown gene and NRS_RS07005
   MetaNetX MNXR30609

3. isocitrate dehydrogenase NAD irreversible
   Isocitrate + Nicotinamide adenine dinucleotide → 2-Oxoglutarate + Carbon dioxide + Nicotinamide adenine dinucleotide - reduced  (cytosol)

4. 2-oxoglutarate synthase (rev), EC 1.2.7.3
   Carbon dioxide + Reduced ferredoxin + Succinyl-CoA ⇌ 2-Oxoglutarate + Coenzyme A + Oxidized ferredoxin + proton  (cytosol)
   Genes: 367830.3.810_14.peg
   MetaNetX MNXR84838

5. 2-oxoglutarate dehydrogenase, EC 1.2.4.2
   2-Oxoglutarate + proton + Thiamine diphosphate → 3-Carboxy-1-hydroxypropyl-ThPP + Carbon dioxide  (cytosol)
   Genes: 367830.3.1527_12.peg or 367830.3.1528_11.peg
   MetaNetX MNXR70375

6. 3-Carboxy-1-hydroxypropyl-ThPP:lipoamide, EC 1.2.4.2
   3-Carboxy-1-hydroxypropyl-ThPP + lipoamide ⇌ S-Succinyldihydrolipoamide + Thiamine diphosphate  (cytosol)
   Genes: 367830.3.1527_12.peg or 367830.3.1528_11.peg
   MetaNetX MNXR79613

7. Isocitrate Dehydrogenase (NADP), EC 1.1.1.42
   Isocitrate + Nicotinamide adenine dinucleotide phosphate → 2-Oxoglutarate + Carbon dioxide + Nicotinamide adenine dinucleotide phosphate - reduced  (cytosol)
   Genes: 367830.3.850_7.peg

8. Oxaloacetate synthase, reversible, EC 2.3.3.1, 2.3.3.3, 4.1.3.7
   Citrate + Coenzyme A + proton ⇌ Acetyl-CoA + Water + Oxaloacetate  (cytosol)
   Genes: 367830.3.851.peg
   MetaNetX MNXR1298

9. Malate Dehydrogenase, EC 1.1.1.299, 1.1.1.37
   L-malate + Nicotinamide adenine dinucleotide ⇌ proton + Nicotinamide adenine dinucleotide - reduced + Oxaloacetate  (cytosol)
   Genes: 367830.3.1799_38.peg or 367830.3.2009_38.peg
   Rhea 21435; KEGG R00342; MetaNetX MNXR101439

10. phosphoenolpyruvate carboxykinase, EC 4.1.1.49
   ATP + Oxaloacetate → ADP + Carbon dioxide + Phosphoenolpyruvate  (cytosol)
   Genes: 367830.3.1375_20.peg

11. succinate dehyrdogenase, EC 1.3.99.1
   Flavin adenine dinucleotide reduced + Ubiquinone-8 ⇌ Flavin adenine dinucleotide oxidized + Ubiquinol-8  (cytosol)
   Genes: (NRS_RS05875 and NRS_RS05870) or NRS_RS05865
   MetaNetX MNXR84240

12. fumarate reductase, EC 1.3.99.1
   Fumarate + Ubiquinol-8 → Ubiquinone-8 + Succinate  (cytosol)

13. succinate dehydrogenase, EC 1.3.5.2
   Flavin adenine dinucleotide oxidized + Succinate ⇌ Flavin adenine dinucleotide reduced + Fumarate  (cytosol)
   Genes: NRS_RS05870 and NRS_RS05865 and NRS_RS05875
   MetaNetX MNXR82874

14. Fumarase, EC 4.2.1.2
   Fumarate + Water ⇌ L-malate  (cytosol)
   Genes: 367830.3.1751_36.peg
   Rhea 12463; KEGG R01082; MetaNetX MNXR99705

15. (S)-Malate:FAD oxidoreductase, irreversible
   Flavin adenine dinucleotide oxidized + L-malate → Flavin adenine dinucleotide reduced + Oxaloacetate  (cytosol)
   Genes: NRS_RS14480 or NRS_RS13115

16. Malate dehydrogenase (ubiquinone 8 as acceptor), EC 1.1.5.4
   L-malate + Ubiquinone-8 → Oxaloacetate + Ubiquinol-8  (cytosol)
   Genes: 367830.3.204_40.peg
   MetaNetX MNXR69427

17. Malate dehydrogenase (menaquinone 8 as acceptor), EC 1.1.5.4
   L-malate + Menaquinone 8 → Menaquinol 8 + Oxaloacetate  (cytosol)
   Genes: 367830.3.204_40.peg
   MetaNetX MNXR26688

18. succinate dehydrogenase (irreversible), EC 1.3.5.2
   Ubiquinone-8 + Succinate → Fumarate + Ubiquinol-8  (cytosol)
   Genes: 367830.3.2290_32.peg or 367830.3.2291_27.peg or 367830.3.2292_28.peg
   MetaNetX MNXR69008

19. succinate dehydrogenase (irreversible) (menaquinone8)
   Menaquinone 8 + Succinate → Fumarate + Menaquinol 8  (cytosol)
   Genes: 367830.3.2290_32.peg or 367830.3.2291_27.peg or 367830.3.2292_28.peg

20. succinyl-CoA synthetase (ADP-forming), EC 6.2.1.5
   ATP + Coenzyme A + Succinate ⇌ ADP + hydrogenphosphate + Succinyl-CoA  (cytosol)
   Genes: 367830.3.478_21.peg or 367830.3.479_20.peg
   MetaNetX MNXR4958

21. succinyl-CoA:enzyme N6-(dihydrolipoyl)lysine S-succinyltransferase, irreversible
   dihydrolipoamide + Succinyl-CoA → S-Succinyldihydrolipoamide + Coenzyme A  (cytosol)
   Genes: 367830.3.1527_12.peg or 367830.3.1528_11.peg